A KEGG organism pathway
Organism: Achromobacter pestifer (Prokaryotes > Bacteria > Betaproteobacteria > Achromobacter) (part 4 of 10)
Projected from a reference pathway through KEGG orthologs, so not all of it need apply to this organism.

## Reaction sequence 39
(4) ADP <=> ATP. ATP + NDP <=> ADP + Nucleoside triphosphate (R00331, EC 2.7.4.6). Catalysed by nucleoside-diphosphate kinase: ndk.

## Reaction sequence 40
(1) L-Arginine <=> Agmatine. L-Arginine <=> Agmatine + CO2 (R00566, EC 4.1.1.19). Catalysed by arginine decarboxylase: FOC84_16870, FOC84_17590.
(2) Agmatine <=> Putrescine. Agmatine + H2O <=> Putrescine + Urea (R01157, EC 3.5.3.11). Catalysed by agmatinase: FOC84_20725, FOC84_30425.
(3) New starting compound: S-Adenosyl-L-methionine <=> S-Adenosylmethioninamine. S-Adenosyl-L-methionine + H+ <=> S-Adenosylmethioninamine + CO2 (R00178, EC 4.1.1.50). Catalysed by S-adenosylmethionine decarboxylase: speD (FOC84_23925).
(4) S-Adenosylmethioninamine + Putrescine <=> Spermidine. S-Adenosylmethioninamine + Putrescine <=> 5'-Methylthioadenosine + Spermidine (R01920, EC 2.5.1.16). Catalysed by spermidine synthase: FOC84_01470, FOC84_11525, FOC84_23900, FOC84_29300.

## Reaction sequence 41
(1) D-Ribulose 5-phosphate <=> D-Arabinose 5-phosphate. D-Arabinose 5-phosphate <=> D-Ribulose 5-phosphate (R01530, EC 5.3.1.13). Catalysed by arabinose-5-phosphate isomerase: FOC84_14525.
(2) D-Arabinose 5-phosphate <=> 3-Deoxy-D-manno-octulosonate 8-phosphate. 3-Deoxy-D-manno-octulosonate 8-phosphate + Orthophosphate <=> Phosphoenolpyruvate + D-Arabinose 5-phosphate + H2O (R03254, EC 2.5.1.55). Catalysed by 2-dehydro-3-deoxyphosphooctonate aldolase (KDO 8-P synthase): kdsA (FOC84_25595).
(3) 3-Deoxy-D-manno-octulosonate 8-phosphate <=> 3-Deoxy-D-manno-octulosonate. 3-Deoxy-D-manno-octulosonate 8-phosphate + H2O <=> 3-Deoxy-D-manno-octulosonate + Orthophosphate (R03350, EC 3.1.3.45). Catalysed by 3-deoxy-D-manno-octulosonate 8-phosphate phosphatase (KDO 8-P phosphatase): FOC84_14520.
(4) 3-Deoxy-D-manno-octulosonate <=> CMP-3-deoxy-D-manno-octulosonate. CTP + 3-Deoxy-D-manno-octulosonate <=> Diphosphate + CMP-3-deoxy-D-manno-octulosonate (R03351, EC 2.7.7.38). Catalysed by 3-deoxy-manno-octulosonate cytidylyltransferase (CMP-KDO synthetase): kdsB (FOC84_25165).

## Reaction sequence 42
(1) Glycine + Lipoylprotein <=> [Protein]-S8-aminomethyldihydrolipoyllysine + CO2 (R03425, EC 1.4.4.2). Catalysed by glycine cleavage system P protein (glycine dehydrogenase): gcvP (FOC84_17620).
(2) [Protein]-S8-aminomethyldihydrolipoyllysine + Tetrahydrofolate <=> Dihydrolipoylprotein + 5,10-Methylenetetrahydrofolate + Ammonia (R04125, EC 2.1.2.10). Catalysed by glycine cleavage system T protein (aminomethyltransferase): gcvT (FOC84_17610).
(3) Dihydrolipoylprotein <=> Lipoylprotein. Dihydrolipoylprotein + NAD+ <=> Lipoylprotein + NADH + H+ (R03815, EC 1.8.1.4). Catalysed by dihydrolipoyl dehydrogenase: lpdA, FOC84_28405.
(4) From the substrate of step 2: Glycine + Tetrahydrofolate <=> Ammonia + 5,10-Methylenetetrahydrofolate. Glycine + Tetrahydrofolate + NAD+ <=> 5,10-Methylenetetrahydrofolate + Ammonia + CO2 + NADH + H+ (R01221, EC 1.4.1.27). Catalysed by glycine cleavage system P protein (glycine dehydrogenase): gcvP; dihydrolipoyl dehydrogenase: lpdA, FOC84_28405; glycine cleavage system T protein (aminomethyltransferase): gcvT; glycine cleavage system H protein: gcvH (FOC84_17615), gcvH (FOC84_26815).

## Reaction sequence 43
(1) Nitrate <=> Nitrite. Nitrite + Acceptor + H2O <=> Nitrate + Reduced acceptor (R00798, EC 1.7.99.-). Catalysed by nitrate reductase / nitrite oxidoreductase, alpha subunit: FOC84_30925; nitrate reductase / nitrite oxidoreductase, beta subunit: narH (FOC84_30920); assimilatory nitrate reductase catalytic subunit: FOC84_20330; nitrate reductase gamma subunit: narI (FOC84_30910); nitrate reductase (cytochrome): napA (FOC84_00640); nitrate reductase (cytochrome), electron transfer subunit: FOC84_00645. Alternatively: Nitrate + Hydroquinone <=> Nitrite + Quinone + H2O (R09497, EC 1.7.5.1). Catalysed by nitrate reductase / nitrite oxidoreductase, alpha subunit: FOC84_30925; nitrate reductase / nitrite oxidoreductase, beta subunit: narH; nitrate reductase gamma subunit: narI. Alternatively: 2 Ferrocytochrome + Nitrate <=> 2 Ferricytochrome + Nitrite + H2O (R03071, EC 1.9.6.1). Catalysed by nitrate reductase (cytochrome): napA.
(2) Nitrite <=> Ammonia. Ammonia + 3 NAD+ + 2 H2O <=> Nitrite + 3 NADH + 3 H+ (R00787, EC 1.7.1.15, 1.7.1.4). Catalysed by nitrite reductase (NADH) large subunit: nirB (FOC84_26195); nitrite reductase (NADH) small subunit: nirD (FOC84_26190); nitrite reductase [NAD(P)H] large subunit: FOC84_20325.

## Reaction sequence 44
(1) Catechol <=> cis,cis-Muconate. Catechol + Oxygen <=> cis,cis-Muconate (R00817, EC 1.13.11.1). Catalysed by catechol 1,2-dioxygenase: FOC84_03570, FOC84_30100.
(2) cis,cis-Muconate <=> (S)-5-Oxo-2,5-dihydrofuran-2-acetate (R06989, EC 5.5.1.1). Catalysed by muconate cycloisomerase: FOC84_03575.
(3) (S)-5-Oxo-2,5-dihydrofuran-2-acetate <=> 2-Oxo-2,3-dihydrofuran-5-acetate (R06990, EC 5.3.3.4). Catalysed by muconolactone D-isomerase: catC (FOC84_15675).
(4) 2-Oxo-2,3-dihydrofuran-5-acetate <=> 3-Oxoadipate. 2-Oxo-2,3-dihydrofuran-5-acetate + H2O <=> 3-Oxoadipate (R02991, EC 3.1.1.24). Catalysed by 3-oxoadipate enol-lactonase: pcaD (FOC84_11050), pcaD (FOC84_15665), FOC84_16455, FOC84_24325.

## Reaction sequence 45
(1) 3-Methyl-2-oxobutanoic acid + Acetyl-CoA <=> alpha-Isopropylmalate. alpha-Isopropylmalate + CoA <=> Acetyl-CoA + 3-Methyl-2-oxobutanoic acid + H2O (R01213, EC 2.3.3.13). Catalysed by 2-isopropylmalate synthase: leuA (FOC84_12110), FOC84_15750.
(2) alpha-Isopropylmalate => (2R,3S)-3-Isopropylmalate. alpha-Isopropylmalate <=> 2-Isopropylmaleate + H2O (R03968, EC 4.2.1.33). Catalysed by 3-isopropylmalate/(R)-2-methylmalate dehydratase large subunit: leuC (FOC84_01745), leuC (FOC84_14025), leuC (FOC84_30010), FOC84_32330; 3-isopropylmalate/(R)-2-methylmalate dehydratase small subunit: leuD (FOC84_01740), leuD (FOC84_14030), leuD (FOC84_30015), FOC84_32325. Then: (2R,3S)-3-Isopropylmalate <=> 2-Isopropylmaleate + H2O (R04001, EC 4.2.1.33). Catalysed by 3-isopropylmalate/(R)-2-methylmalate dehydratase large subunit: leuC, FOC84_32330; 3-isopropylmalate/(R)-2-methylmalate dehydratase small subunit: leuD, FOC84_32325.
(3) (2R,3S)-3-Isopropylmalate <=> 4-Methyl-2-oxopentanoate. (2R,3S)-3-Isopropylmalate + NAD+ <=> (2S)-2-Isopropyl-3-oxosuccinate + NADH + H+ (R04426, EC 1.1.1.85). Catalysed by 3-isopropylmalate dehydrogenase: leuB (FOC84_01735), FOC84_26090. Then: 4-Methyl-2-oxopentanoate + CO2 <=> (2S)-2-Isopropyl-3-oxosuccinate (R01652). Non-enzymatic.

## Reaction sequence 46 (genes listed for only part of it)
(1) Acetyl-CoA <=> Malonyl-CoA. ATP + Acetyl-CoA + HCO3- <=> ADP + Orthophosphate + Malonyl-CoA (R00742, EC 6.4.1.2). Catalysed by acetyl-CoA carboxylase, biotin carboxylase subunit: FOC84_01930, FOC84_05125, accC (FOC84_09395), FOC84_21420; acetyl-CoA carboxylase carboxyl transferase subunit alpha: FOC84_23130; acetyl-CoA carboxylase carboxyl transferase subunit beta: FOC84_04945; acetyl-CoA carboxylase biotin carboxyl carrier protein: FOC84_09400, FOC84_21425.
(2) Malonyl-CoA <=> Malonyl-[acyl-carrier protein]. Malonyl-CoA + Acyl-carrier protein <=> CoA + Malonyl-[acyl-carrier protein] (R01626, EC 2.3.1.39). Catalysed by [acyl-carrier-protein] S-malonyltransferase: fabD (FOC84_04855).
(3) From the substrate of step 1: Acetyl-CoA <=> Acetyl-[acyl-carrier protein]. Reaction R01624. No gene is listed for this step.
(4) Acetyl-[acyl-carrier protein] + Malonyl-[acyl-carrier protein] <=> Acetoacetyl-[acp]. Reaction R04355 (FOC84_01155, FOC84_01170, fabF), as in step 1 of reaction sequence 1.
  Alternative to steps 3-4: Acetyl-CoA + Malonyl-[acyl-carrier protein] <=> Acetoacetyl-[acp]. Acetyl-CoA + Malonyl-[acyl-carrier protein] <=> Acetoacetyl-[acp] + CoA + CO2 (R10707, EC 2.3.1.180). Catalysed by 3-oxoacyl-[acyl-carrier-protein] synthase III: FOC84_04860, FOC84_13625.

## Reaction sequence 47
(1) D-Glucose 1-phosphate <=> dTDP-glucose. dTTP + D-Glucose 1-phosphate <=> Diphosphate + dTDP-glucose (R02328, EC 2.7.7.24). Catalysed by glucose-1-phosphate thymidylyltransferase: rfbA (FOC84_13710).
(2) dTDP-glucose <=> dTDP-4-oxo-6-deoxy-D-glucose. dTDP-glucose <=> dTDP-4-oxo-6-deoxy-D-glucose + H2O (R06513, EC 4.2.1.46). Catalysed by dTDP-glucose 4,6-dehydratase: rfbB (FOC84_13735).
(3) dTDP-4-oxo-6-deoxy-D-glucose <=> dTDP-4-dehydro-beta-L-rhamnose (R06514, EC 5.1.3.13). Catalysed by dTDP-4-dehydrorhamnose 3,5-epimerase: rfbC (FOC84_13900).
(4) dTDP-4-dehydro-beta-L-rhamnose <=> dTDP-L-rhamnose. dTDP-L-rhamnose + NADP+ <=> dTDP-4-dehydro-beta-L-rhamnose + NADPH + H+ (R02777, EC 1.1.1.133). Catalysed by dTDP-4-dehydrorhamnose reductase: rfbD (FOC84_13905).

## Reaction sequence 48
(1) Octanoyl-[acp] <=> [Lipoyl-carrier protein E2]-N6-octanoyl-L-lysine. Octanoyl-[acp] + Lipoyl-carrier protein E2 <=> [Lipoyl-carrier protein E2]-N6-octanoyl-L-lysine + Acyl-carrier protein (R12427, EC 2.3.1.181). Catalysed by lipoyl(octanoyl) transferase: lipB (FOC84_13880).
(2) [Lipoyl-carrier protein E2]-N6-octanoyl-L-lysine <=> Enzyme N6-(dihydrolipoyl)lysine. [Lipoyl-carrier protein E2]-N6-octanoyl-L-lysine + [Fe-S] cluster scaffold protein carrying a [4Fe-4S]2+ cluster + 2 S-Adenosyl-L-methionine + 2 Reduced [2Fe-2S] ferredoxin + 8 H+ <=> Enzyme N6-(dihydrolipoyl)lysine + [Fe-S] cluster scaffold protein + 2 Hydrogen sulfide + 4 Fe2+ + 2 L-Methionine + 2 5'-Deoxyadenosine + 2 Oxidized [2Fe-2S] ferredoxin (R12423, EC 2.8.1.8). Catalysed by lipoyl synthase: lipA (FOC84_13895).
(3) From the substrate of step 1: Octanoyl-[acp] <=> [Glycine cleavage system H]-N6-octanoyl-L-lysine. Octanoyl-[acp] + Glycine cleavage system H <=> [Glycine cleavage system H]-N6-octanoyl-L-lysine + Acyl-carrier protein (R12428, EC 2.3.1.181). Catalysed by lipoyl(octanoyl) transferase: lipB.
(4) [Glycine cleavage system H]-N6-octanoyl-L-lysine <=> Dihydrolipoylprotein. [Glycine cleavage system H]-N6-octanoyl-L-lysine + [Fe-S] cluster scaffold protein carrying a [4Fe-4S]2+ cluster + 2 S-Adenosyl-L-methionine + 2 Reduced [2Fe-2S] ferredoxin + 8 H+ <=> Dihydrolipoylprotein + [Fe-S] cluster scaffold protein + 2 Hydrogen sulfide + 4 Fe2+ + 2 L-Methionine + 2 5'-Deoxyadenosine + 2 Oxidized [2Fe-2S] ferredoxin (R12424, EC 2.8.1.8). Catalysed by lipoyl synthase: lipA.

## Reaction sequence 49
(1) UDP-N-acetyl-alpha-D-glucosamine <=> UDP-2-acetamido-2,6-dideoxy-beta-L-arabino-hexos-4-ulose. UDP-N-acetyl-alpha-D-glucosamine <=> UDP-2-acetamido-2,6-dideoxy-beta-L-arabino-hexos-4-ulose + H2O (R09697, EC 4.2.1.115). Catalysed by UDP-N-acetylglucosamine 4,6-dehydratase: FOC84_13790.
(2) UDP-2-acetamido-2,6-dideoxy-beta-L-arabino-hexos-4-ulose <=> UDP-2-acetamido-2,6-dideoxy-beta-L-lyxo-4-hexulose (R12553, EC 1.1.1.367). Catalysed by UDP-2-acetamido-2,6-beta-L-arabino-hexul-4-ose reductase: FOC84_13785.
(3) UDP-2-acetamido-2,6-dideoxy-beta-L-lyxo-4-hexulose <=> UDP-2-acetamido-2,6-dideoxy-beta-L-talose. UDP-2-acetamido-2,6-dideoxy-beta-L-lyxo-4-hexulose + NADPH + H+ <=> UDP-2-acetamido-2,6-dideoxy-beta-L-talose + NADP+ (R12552, EC 1.1.1.367). Catalysed by UDP-2-acetamido-2,6-beta-L-arabino-hexul-4-ose reductase: FOC84_13785.
(4) UDP-2-acetamido-2,6-dideoxy-beta-L-talose <=> UDP-N-acetyl-beta-L-fucosamine (R10676, EC 5.1.3.28). Catalysed by UDP-N-acetyl-L-fucosamine synthase: wecB (FOC84_13780).

## Reaction sequence 50
(1) L-Ornithine <=> L-Glutamate 5-semialdehyde. L-Ornithine + 2-Oxoglutarate <=> L-Glutamate 5-semialdehyde + L-Glutamate (R00667, EC 2.6.1.13). Catalysed by ornithine--oxo-acid transaminase: FOC84_28975.
(2) L-Glutamate 5-semialdehyde <=> (S)-1-Pyrroline-5-carboxylate. L-Glutamate 5-semialdehyde <=> (S)-1-Pyrroline-5-carboxylate + H2O (R03314). Non-enzymatic.
(3) (S)-1-Pyrroline-5-carboxylate <=> L-Proline. L-Proline + NAD+ <=> (S)-1-Pyrroline-5-carboxylate + NADH + H+ (R01248, EC 1.5.1.2). Catalysed by pyrroline-5-carboxylate reductase: FOC84_28845. Alternatively: L-Proline + NADP+ <=> (S)-1-Pyrroline-5-carboxylate + NADPH + H+ (R01251, EC 1.5.1.2). Catalysed by pyrroline-5-carboxylate reductase: FOC84_28845.
(4) L-Proline <=> (S)-1-Pyrroline-5-carboxylate. L-Proline + Quinone <=> (S)-1-Pyrroline-5-carboxylate + Hydroquinone (R01253, EC 1.5.5.2). Catalysed by proline dehydrogenase: FOC84_01060; RHH-type transcriptional regulator, proline utilization regulon repressor / proline dehydrogenase / delta 1-pyrroline-5-carboxylate dehydrogenase: putA (FOC84_25260).

## Reaction sequence 51
(1) 5-(2-Hydroxyethyl)-4-methylthiazole <=> 4-Methyl-5-(2-phosphooxyethyl)thiazole. ATP + 5-(2-Hydroxyethyl)-4-methylthiazole <=> ADP + 4-Methyl-5-(2-phosphooxyethyl)thiazole (R04448, EC 2.7.1.50). Catalysed by hydroxyethylthiazole kinase: thiM (FOC84_25970).
(2) New starting compound: 4-Amino-5-hydroxymethyl-2-methylpyrimidine <=> 4-Amino-2-methyl-5-(phosphooxymethyl)pyrimidine. ATP + 4-Amino-5-hydroxymethyl-2-methylpyrimidine <=> ADP + 4-Amino-2-methyl-5-(phosphooxymethyl)pyrimidine (R03471, EC 2.7.1.49). Catalysed by hydroxymethylpyrimidine/phosphomethylpyrimidine kinase: FOC84_09510, thiD (FOC84_09995).
(3) 4-Amino-2-methyl-5-(phosphooxymethyl)pyrimidine <=> 4-Amino-5-hydroxymethyl-2-methylpyrimidine diphosphate. ATP + 4-Amino-2-methyl-5-(phosphooxymethyl)pyrimidine <=> ADP + 4-Amino-5-hydroxymethyl-2-methylpyrimidine diphosphate (R04509, EC 2.7.4.7). Catalysed by hydroxymethylpyrimidine/phosphomethylpyrimidine kinase: FOC84_09510, thiD.
(4) 4-Amino-5-hydroxymethyl-2-methylpyrimidine diphosphate + 4-Methyl-5-(2-phosphooxyethyl)thiazole <=> Thiamin monophosphate. 4-Amino-5-hydroxymethyl-2-methylpyrimidine diphosphate + 4-Methyl-5-(2-phosphooxyethyl)thiazole <=> Diphosphate + Thiamin monophosphate (R03223, EC 2.5.1.3). Catalysed by thiamine-phosphate pyrophosphorylase: FOC84_09515.

## Reaction sequence 52
(1) UDP-N-acetyl-alpha-D-glucosamine <=> UDP-N-acetyl-2-amino-2-deoxy-D-glucuronate. UDP-N-acetyl-alpha-D-glucosamine + 2 NAD+ + H2O <=> UDP-N-acetyl-2-amino-2-deoxy-D-glucuronate + 2 NADH + 2 H+ (R00421, EC 1.1.1.136). Catalysed by UDP-N-acetyl-D-glucosamine/UDP-N-acetyl-D-galactosamine dehydrogenase: FOC84_11630, tviB (FOC84_17710).
(2) UDP-N-acetyl-2-amino-2-deoxy-D-glucuronate <=> UDP-N-acetyl-D-galactosaminuronic acid (R08706, EC 5.1.3.45). Catalysed by UDP-N-acetylglucosamine/UDP-N-acetyl-alpha-D-glucosaminouronate 4-epimerase: tviC (FOC84_17715).
(3) From the substrate of step 1: UDP-N-acetyl-alpha-D-glucosamine <=> UDP-N-acetyl-D-galactosamine (R00418, EC 5.1.3.7). Catalysed by UDP-N-acetylglucosamine/UDP-N-acetyl-alpha-D-glucosaminouronate 4-epimerase: tviC.
(4) UDP-N-acetyl-D-galactosamine <=> UDP-N-acetyl-D-galactosaminuronic acid. UDP-N-acetyl-D-galactosamine + 2 NAD+ + H2O <=> UDP-N-acetyl-D-galactosaminuronic acid + 2 NADH + 2 H+ (R06894, EC 1.1.1.-). Catalysed by UDP-N-acetyl-D-glucosamine/UDP-N-acetyl-D-galactosamine dehydrogenase: FOC84_11630, tviB.

## Reaction sequence 53
(1) 1,6-Anhydro-N-acetyl-beta-muramate <=> N-Acetylmuramic acid 6-phosphate. ATP + 1,6-Anhydro-N-acetyl-beta-muramate + H2O <=> ADP + N-Acetylmuramic acid 6-phosphate (R12755, EC 2.7.1.170). Catalysed by anhydro-N-acetylmuramic acid kinase: FOC84_09190.
(2) N-Acetylmuramic acid 6-phosphate <=> N-Acetylmuramate. N-Acetylmuramic acid 6-phosphate + H2O <=> N-Acetylmuramate + Orthophosphate (R11785, EC 3.1.3.105). Catalysed by N-acetyl-D-muramate 6-phosphate phosphatase: FOC84_04045.
(3) N-Acetylmuramate <=> N-Acetylmuramic acid alpha-1-phosphate. N-Acetylmuramate + ATP <=> N-Acetylmuramic acid alpha-1-phosphate + ADP (R11024, EC 2.7.1.221). Catalysed by N-acetylmuramate 1-kinase: FOC84_08040.
(4) N-Acetylmuramic acid alpha-1-phosphate <=> UDP-N-acetylmuramate. N-Acetylmuramic acid alpha-1-phosphate + UTP <=> UDP-N-acetylmuramate + Diphosphate (R11025, EC 2.7.7.99). Catalysed by N-acetyl-alpha-D-muramate 1-phosphate uridylyltransferase: FOC84_08045.

## Reaction sequence 54
(1) 3-Phospho-D-glycerate <=> 3-Phosphonooxypyruvate. 3-Phospho-D-glycerate + NAD+ <=> 3-Phosphonooxypyruvate + NADH + H+ (R01513, EC 1.1.1.95). Catalysed by D-3-phosphoglycerate dehydrogenase / 2-oxoglutarate reductase: FOC84_07245, serA (FOC84_10065), FOC84_24875, FOC84_28990.
(2) 3-Phosphonooxypyruvate <=> O-Phospho-L-serine. O-Phospho-L-serine + 2-Oxoglutarate <=> 3-Phosphonooxypyruvate + L-Glutamate (R04173, EC 2.6.1.52). Catalysed by phosphoserine aminotransferase: serC (FOC84_04025), serC (FOC84_16965).
(3) O-Phospho-L-serine <=> L-Serine. O-Phospho-L-serine + H2O <=> L-Serine + Orthophosphate (R00582, EC 3.1.3.3). Catalysed by phosphoserine phosphatase: serB (FOC84_05320), serB (FOC84_28460).

## Reaction sequence 55
(1) Chorismate <=> Prephenate (R01715, EC 5.4.99.5). Catalysed by chorismate mutase / prephenate dehydratase: pheA (FOC84_04020).
(2) Prephenate <=> Phenylpyruvate. Prephenate <=> Phenylpyruvate + H2O + CO2 (R01373, EC 4.2.1.51). Catalysed by chorismate mutase / prephenate dehydratase: pheA.
(3) Phenylpyruvate <=> L-Phenylalanine. L-Phenylalanine + 2-Oxoglutarate <=> Phenylpyruvate + L-Glutamate (R00694, EC 2.6.1.1, 2.6.1.57, 2.6.1.9). Catalysed by aspartate aminotransferase: FOC84_18325; histidinol-phosphate aminotransferase: FOC84_02035, FOC84_04015, FOC84_11855, FOC84_16885; aromatic-amino-acid transaminase: FOC84_22570, FOC84_25750.

## Reaction sequence 56
(1) L-Glutamate <=> L-Glutamyl 5-phosphate. ATP + L-Glutamate <=> ADP + L-Glutamyl 5-phosphate (R00239, EC 2.7.2.11). Catalysed by glutamate 5-kinase: FOC84_14865.
(2) L-Glutamyl 5-phosphate <=> L-Glutamate 5-semialdehyde. L-Glutamate 5-semialdehyde + Orthophosphate + NADP+ <=> L-Glutamyl 5-phosphate + NADPH + H+ (R03313, EC 1.2.1.41). Catalysed by glutamate-5-semialdehyde dehydrogenase: FOC84_21835.
(3) L-Glutamate 5-semialdehyde <=> (S)-1-Pyrroline-5-carboxylate. L-Glutamate 5-semialdehyde <=> (S)-1-Pyrroline-5-carboxylate + H2O (R03314). Non-enzymatic.
(4) (S)-1-Pyrroline-5-carboxylate <=> L-Proline. Reaction R01251 (FOC84_28845), as in step 3 of reaction sequence 50.

## Reaction sequence 57
(1) Phosphatidylethanolamine <=> Phosphatidyl-N-methylethanolamine. S-Adenosyl-L-methionine + Phosphatidylethanolamine <=> S-Adenosyl-L-homocysteine + Phosphatidyl-N-methylethanolamine (R02056, EC 2.1.1.17). Catalysed by phosphatidylethanolamine/phosphatidyl-N-methylethanolamine N-methyltransferase: FOC84_29815.
(2) Phosphatidyl-N-methylethanolamine <=> Phosphatidyl-N-dimethylethanolamine. S-Adenosyl-L-methionine + Phosphatidyl-N-methylethanolamine <=> S-Adenosyl-L-homocysteine + Phosphatidyl-N-dimethylethanolamine (R03424, EC 2.1.1.71). Catalysed by phosphatidylethanolamine/phosphatidyl-N-methylethanolamine N-methyltransferase: FOC84_29815.
(3) Phosphatidyl-N-dimethylethanolamine <=> Phosphatidylcholine. S-Adenosyl-L-methionine + Phosphatidyl-N-dimethylethanolamine <=> S-Adenosyl-L-homocysteine + Phosphatidylcholine (R01320, EC 2.1.1.71). Catalysed by phosphatidylethanolamine/phosphatidyl-N-methylethanolamine N-methyltransferase: FOC84_29815.

## Reaction sequence 58
(1) Phosphatidate <=> CDP-diacylglycerol. CTP + Phosphatidate <=> Diphosphate + CDP-diacylglycerol (R01799, EC 2.7.7.41). Catalysed by phosphatidate cytidylyltransferase: FOC84_31760.
(2) CDP-diacylglycerol <=> Phosphatidylserine. CDP-diacylglycerol + L-Serine <=> CMP + Phosphatidylserine (R01800, EC 2.7.8.8). Catalysed by CDP-diacylglycerol---serine O-phosphatidyltransferase: pssA (FOC84_06585).
(3) Phosphatidylserine <=> Phosphatidylethanolamine. Phosphatidylserine <=> Phosphatidylethanolamine + CO2 (R02055, EC 4.1.1.65). Catalysed by phosphatidylserine decarboxylase: psd (FOC84_16880), psd (FOC84_29030).

## Reaction sequence 59
(1) Carbamoyl phosphate + L-Ornithine <=> L-Citrulline. Carbamoyl phosphate + L-Ornithine <=> Orthophosphate + L-Citrulline (R01398, EC 2.1.3.3). Catalysed by ornithine carbamoyltransferase: argF (FOC84_02690).
(2) L-Citrulline + L-Aspartate <=> N-(L-Arginino)succinate. ATP + L-Citrulline + L-Aspartate <=> AMP + Diphosphate + N-(L-Arginino)succinate (R01954, EC 6.3.4.5). Catalysed by argininosuccinate synthase: argG (FOC84_02735).
(3) N-(L-Arginino)succinate <=> L-Arginine + Fumarate. N-(L-Arginino)succinate <=> Fumarate + L-Arginine (R01086, EC 4.3.2.1). Catalysed by argininosuccinate lyase: FOC84_17020, argH (FOC84_32545).

## Reaction sequence 60 (genes listed for only part of it)
(1) Putrescine <=> N-Hydroxyputrescine. Reaction R13286. No gene is listed for this step.
(2) N-Hydroxyputrescine <=> N1-Hydroxy-N1-succinylputrescine. N-Hydroxyputrescine + Succinyl-CoA <=> N1-Hydroxy-N1-succinylputrescine + CoA (R13588). Catalysed by hydroxyputrescine acyltransferase: FOC84_30330.
(3) N1-Hydroxy-N1-succinylputrescine <=> 4-[[(3S)-4-Amino-3-hydroxybutyl]-hydroxyamino]-4-oxobutanoic acid. N1-Hydroxy-N1-succinylputrescine + Oxygen + NADH <=> 4-[[(3S)-4-Amino-3-hydroxybutyl]-hydroxyamino]-4-oxobutanoic acid + H2O + NAD+ (R13589, EC 1.14.13.-). Catalysed by hydroxy-succinyl-putrescine oxygenase: FOC84_30345. Alternatively: N1-Hydroxy-N1-succinylputrescine + Oxygen + NADPH <=> 4-[[(3S)-4-Amino-3-hydroxybutyl]-hydroxyamino]-4-oxobutanoic acid + H2O + NADP+ (R13590, EC 1.14.13.-). Catalysed by hydroxy-succinyl-putrescine oxygenase: FOC84_30345.
(4) 4-[[(3S)-4-Amino-3-hydroxybutyl]-hydroxyamino]-4-oxobutanoic acid <=> Pre-alcaligin. 2 4-[[(3S)-4-Amino-3-hydroxybutyl]-hydroxyamino]-4-oxobutanoic acid + ATP <=> Pre-alcaligin + Diphosphate + AMP (R13591). Catalysed by alcaligin synthetase: FOC84_30335.
(5) Pre-alcaligin <=> Alcaligin. Pre-alcaligin + ATP <=> Alcaligin + Diphosphate + AMP (R13592, EC 6.3.2.-). Catalysed by alcaligin synthetase: FOC84_30335.

## Reaction sequence 61
(1) UDP-N-acetyl-alpha-D-glucosamine <=> UDP-2-acetamido-4-dehydro-2,6-dideoxyglucose. UDP-N-acetyl-alpha-D-glucosamine <=> UDP-2-acetamido-4-dehydro-2,6-dideoxyglucose + H2O (R10266, EC 4.2.1.135). Catalysed by UDP-N-acetylglucosamine 4,6-dehydratase: FOC84_13795.
(2) UDP-2-acetamido-4-dehydro-2,6-dideoxyglucose <=> UDP-2-acetamido-2,6-dideoxy-alpha-D-glucose. UDP-2-acetamido-4-dehydro-2,6-dideoxyglucose + NADPH + H+ <=> UDP-2-acetamido-2,6-dideoxy-alpha-D-glucose + NADP+ (R12556, EC 1.1.1.426). Catalysed by UDP-N-acetyl-alpha-D-quinovosamine dehydrogenase: FOC84_13800. Alternatively: UDP-2-acetamido-4-dehydro-2,6-dideoxyglucose + NADH + H+ <=> UDP-2-acetamido-2,6-dideoxy-alpha-D-glucose + NAD+ (R12760, EC 1.1.1.426). Catalysed by UDP-N-acetyl-alpha-D-quinovosamine dehydrogenase: FOC84_13800.

## Reaction sequence 62
(1) D-Fructose 6-phosphate <=> D-Mannose 6-phosphate. D-Mannose 6-phosphate <=> D-Fructose 6-phosphate (R00772, EC 5.3.1.8). Catalysed by mannose-1-phosphate guanylyltransferase / mannose-6-phosphate isomerase: FOC84_23455.
(2) D-Mannose 6-phosphate <=> D-Mannose 1-phosphate (R01818, EC 5.4.2.8). Catalysed by phosphomannomutase / phosphoglucomutase: FOC84_17755, FOC84_23480.
(3) D-Mannose 1-phosphate <=> GDP-mannose. GTP + D-Mannose 1-phosphate <=> Diphosphate + GDP-mannose (R00885, EC 2.7.7.13). Catalysed by mannose-1-phosphate guanylyltransferase / mannose-6-phosphate isomerase: FOC84_23455.

## Reaction sequence 63
(1) L-Glutamate <=> gamma-L-Glutamyl-L-cysteine. ATP + L-Glutamate + L-Cysteine <=> ADP + Orthophosphate + gamma-L-Glutamyl-L-cysteine (R00894, EC 6.3.2.2). Catalysed by glutamate---cysteine ligase: FOC84_10175; glutamate---cysteine ligase / carboxylate-amine ligase: FOC84_14765.
(2) gamma-L-Glutamyl-L-cysteine <=> Glutathione. ATP + gamma-L-Glutamyl-L-cysteine + Glycine <=> ADP + Orthophosphate + Glutathione (R00497, EC 6.3.2.3). Catalysed by glutathione synthase: gshB (FOC84_01585).

## Reaction sequence 64
(1) Benzene <=> Phenol. Benzene + Oxygen + NADH + H+ <=> Phenol + NAD+ + H2O (R10042, EC 1.14.13.244). Catalysed by phenol/toluene 2-monooxygenase (NADH) P3/A3: FOC84_00365; phenol/toluene 2-monooxygenase (NADH) P1/A1: FOC84_00375; phenol/toluene 2-monooxygenase (NADH) P2/A2: FOC84_00370; phenol/toluene 2-monooxygenase (NADH) P4/A4: FOC84_00360; phenol/toluene 2-monooxygenase (NADH) P5/A5: FOC84_00355; phenol/toluene 2-monooxygenase (NADH) P0/A0: FOC84_00380.
(2) Phenol <=> Catechol. Phenol + Oxygen + NADH + H+ <=> Catechol + NAD+ + H2O (R10043, EC 1.14.13.244). Catalysed by phenol/toluene 2-monooxygenase (NADH) P3/A3: FOC84_00365; phenol/toluene 2-monooxygenase (NADH) P1/A1: FOC84_00375; phenol/toluene 2-monooxygenase (NADH) P2/A2: FOC84_00370; phenol/toluene 2-monooxygenase (NADH) P4/A4: FOC84_00360; phenol/toluene 2-monooxygenase (NADH) P5/A5: FOC84_00355; phenol/toluene 2-monooxygenase (NADH) P0/A0: FOC84_00380.

## Reaction sequence 65
(1) Acetyl-CoA <=> Acetyl phosphate. Acetyl-CoA + Orthophosphate <=> CoA + Acetyl phosphate (R00230, EC 2.3.1.8). Catalysed by phosphate acetyltransferase: FOC84_20430, FOC84_31375.
(2) Acetyl phosphate <=> Acetate. ATP + Acetate <=> ADP + Acetyl phosphate (R00315, EC 2.7.2.1). Catalysed by acetate kinase: FOC84_20425.

## Reaction sequence 66
(1) GDP-mannose <=> GDP-4-dehydro-6-deoxy-D-mannose. GDP-mannose <=> GDP-4-dehydro-6-deoxy-D-mannose + H2O (R00888, EC 4.2.1.47). Catalysed by GDPmannose 4,6-dehydratase: gmd (FOC84_23445).
(2) GDP-4-dehydro-6-deoxy-D-mannose <=> GDP-L-fucose. GDP-L-fucose + NADP+ <=> GDP-4-dehydro-6-deoxy-D-mannose + NADPH + H+ (R05692, EC 1.1.1.271). Catalysed by GDP-L-fucose synthase: FOC84_23440.

## Reaction sequence 67 (genes listed for only part of it)
(1) UDP-N-acetyl-alpha-D-glucosamine <=> UDP-3-O-(3-hydroxytetradecanoyl)-N-acetylglucosamine. (3R)-3-Hydroxytetradecanoyl-[acyl-carrier protein] + UDP-N-acetyl-alpha-D-glucosamine <=> Acyl-carrier protein + UDP-3-O-(3-hydroxytetradecanoyl)-N-acetylglucosamine (R04567, EC 2.3.1.129). Catalysed by UDP-N-acetylglucosamine acyltransferase: lpxA (FOC84_31725).
(2) UDP-3-O-(3-hydroxytetradecanoyl)-N-acetylglucosamine <=> UDP-3-O-(3-hydroxytetradecanoyl)-D-glucosamine. UDP-3-O-(3-hydroxytetradecanoyl)-N-acetylglucosamine + H2O <=> UDP-3-O-(3-hydroxytetradecanoyl)-D-glucosamine + Acetate (R04587, EC 3.5.1.108). Catalysed by UDP-3-O-[3-hydroxymyristoyl] N-acetylglucosamine deacetylase: FOC84_08390.
(3) UDP-3-O-(3-hydroxytetradecanoyl)-D-glucosamine <=> UDP-2,3-bis(3-hydroxytetradecanoyl)glucosamine. UDP-3-O-(3-hydroxytetradecanoyl)-D-glucosamine + (3R)-3-Hydroxytetradecanoyl-[acyl-carrier protein] <=> UDP-2,3-bis(3-hydroxytetradecanoyl)glucosamine + Acyl-carrier protein (R04550, EC 2.3.1.191). Catalysed by UDP-3-O-[3-hydroxymyristoyl] glucosamine N-acyltransferase: lpxD (FOC84_31735).
(4) UDP-2,3-bis(3-hydroxytetradecanoyl)glucosamine <=> Lipid X. UDP-2,3-bis(3-hydroxytetradecanoyl)glucosamine + H2O <=> UMP + Lipid X (R04549, EC 3.6.1.54). Catalysed by UDP-2,3-diacylglucosamine hydrolase: FOC84_23105.
(5) UDP-2,3-bis(3-hydroxytetradecanoyl)glucosamine + Lipid X <=> Lipid A disaccharide. UDP-2,3-bis(3-hydroxytetradecanoyl)glucosamine + Lipid X <=> UDP + Lipid A disaccharide (R04606, EC 2.4.1.182). Catalysed by lipid-A-disaccharide synthase: lpxB (FOC84_31720).
(6) Lipid A disaccharide <=> 2,3,2'3'-Tetrakis(3-hydroxytetradecanoyl)-D-glucosaminyl-1,6-beta-D-glucosamine 1,4'-bisphosphate. ATP + Lipid A disaccharide <=> ADP + 2,3,2'3'-Tetrakis(3-hydroxytetradecanoyl)-D-glucosaminyl-1,6-beta-D-glucosamine 1,4'-bisphosphate (R04657, EC 2.7.1.130). Catalysed by tetraacyldisaccharide 4'-kinase: FOC84_25175.
(7) 2,3,2'3'-Tetrakis(3-hydroxytetradecanoyl)-D-glucosaminyl-1,6-beta-D-glucosamine 1,4'-bisphosphate <=> 3-Deoxy-D-manno-octulosonyl-lipid IV(A). 2,3,2'3'-Tetrakis(3-hydroxytetradecanoyl)-D-glucosaminyl-1,6-beta-D-glucosamine 1,4'-bisphosphate + CMP-3-deoxy-D-manno-octulosonate <=> 3-Deoxy-D-manno-octulosonyl-lipid IV(A) + CMP (R04658, EC 2.4.99.12). Catalysed by 3-deoxy-D-manno-octulosonic-acid transferase: FOC84_13810.
(8) 3-Deoxy-D-manno-octulosonyl-lipid IV(A) <=> KDO2-lipid IVA. 3-Deoxy-D-manno-octulosonyl-lipid IV(A) + CMP-3-deoxy-D-manno-octulosonate <=> KDO2-lipid IVA + CMP (R05074, EC 2.4.99.13). Catalysed by 3-deoxy-D-manno-octulosonic-acid transferase: FOC84_13810.
(9) KDO2-lipid IVA <=> Lauroyl-KDO2-lipid IV(A). Dodecanoyl-[acyl-carrier protein] + KDO2-lipid IVA <=> Lauroyl-KDO2-lipid IV(A) + Acyl-carrier protein (R05146, EC 2.3.1.241). Catalysed by Kdo2-lipid IVA lauroyltransferase/acyltransferase: FOC84_13985, FOC84_13990.
(10) Lauroyl-KDO2-lipid IV(A) <=> KDO2-lipid A. Reaction R05075. No gene is listed for this step.

## Reaction sequence 68 (genes listed for only part of it)
(1) L-Aspartate <=> 4-Phospho-L-aspartate. Reaction R00480 (FOC84_23140), as in step 1 of reaction sequence 10.
(2) 4-Phospho-L-aspartate <=> L-Aspartate 4-semialdehyde. Reaction R02291 (asd), as in step 2 of reaction sequence 10.
(3) L-Aspartate 4-semialdehyde <=> L-Homoserine. Reaction R01773 (FOC84_03065), as in step 3 of reaction sequence 26. Alternatively: Reaction R01775 (FOC84_03065), as in step 3 of reaction sequence 26.
(4) L-Homoserine <=> O-Succinyl-L-homoserine. Succinyl-CoA + L-Homoserine <=> CoA + O-Succinyl-L-homoserine (R01777, EC 2.3.1.46). Catalysed by homoserine O-acetyltransferase/O-succinyltransferase: FOC84_05225, FOC84_10120.
(5) O-Succinyl-L-homoserine <=> L-Cystathionine. Reaction R03260. No gene is listed for this step.
(6) From the product of step 3: L-Homoserine <=> O-Phospho-L-homoserine. Reaction R01771 (FOC84_01855), as in step 4 of reaction sequence 26.
(7) O-Phospho-L-homoserine <=> L-Cystathionine. Reaction R13363. No gene is listed for this step.
(8) L-Cystathionine <=> L-Homocysteine. L-Cystathionine + H2O <=> L-Homocysteine + Ammonia + Pyruvate (R01286, EC 4.4.1.13). Catalysed by cysteine-S-conjugate beta-lyase: metC (FOC84_12185), metC (FOC84_16415), metC (FOC84_30585).
(9) L-Homocysteine <=> L-Methionine. 5-Methyltetrahydrofolate + L-Homocysteine <=> Tetrahydrofolate + L-Methionine (R00946, EC 2.1.1.13). Catalysed by 5-methyltetrahydrofolate--homocysteine methyltransferase: metH (FOC84_09975). Alternatively: 5-Methyltetrahydropteroyltri-L-glutamate + L-Homocysteine <=> Tetrahydropteroyltri-L-glutamate + L-Methionine (R04405, EC 2.1.1.14). Catalysed by 5-methyltetrahydropteroyltriglutamate--homocysteine methyltransferase: metE (FOC84_03205), FOC84_33015.

## Reaction sequence 69 (genes listed for only part of it)
(1) Acetyl-CoA <=> Pyruvate. Reaction R01196 or R10866. No gene is listed for this step.

Name of this pathway: Metabolic pathways - Achromobacter pestifer
KEGG pathway apes01100
